AGORA2 Streptococcus agalactiae MRI Z1 212: Lysine metabolism
Organism: Streptococcus agalactiae MRI Z1 212
6 reactions and 6 genes.

- N2-Acetyl-L-aminoadipyl-delta-phosphate + Nicotinamide adenine dinucleotide phosphate - reduced => N2-Acetyl-L-aminoadipate semialdehyde + Nicotinamide adenine dinucleotide phosphate + hydrogenphosphate in the cytosol. Lysine biosynthesis AAA pathway 2/AcetylCoA to Lysine, encoded by SAG0160_RS116310 or WP_000542448.1. MetaNetX MNXR22677.
- 2-Oxoglutarate + N6-Acetyl-LL-2,6-diaminoheptanedioate <=> N Acetyl L 2 amino 6 oxopimelate + L-glutamate in the cytosol. Acetyl-L,L-diaminopimelate aminotransferase (EC 2.6.1.-), encoded by 1154875.3.566.peg or 1154875.3.567.peg. MetaNetX MNXR36038.
- Water + Lysopine + Nicotinamide adenine dinucleotide phosphate <=> proton + L-lysine + Nicotinamide adenine dinucleotide phosphate - reduced + Pyruvate in the cytosol. N2-(D-1-carboxylethyl)-L-lysine:NADP+ oxidoreductase (L-lysine-forming), encoded by SAG0160_RS120950 or WP_001865901.1.
- L-Aspartate 4-semialdehyde + Pyruvate => 2,3-Dihydrodipicolinate + 2 Water + proton in the cytosol. dihydrodipicolinate synthase (EC 4.3.3.7), no gene assigned. MetaNetX MNXR1557.
- 2,3-Dihydrodipicolinate + proton + Nicotinamide adenine dinucleotide phosphate - reduced => Nicotinamide adenine dinucleotide phosphate + 2,3,4,5-Tetrahydrodipicolinate in the cytosol. dihydrodipicolinate reductase (NADPH) (EC 1.3.1.26), no gene assigned. MetaNetX MNXR1556.
- Water + proton + 2,3,4,5-Tetrahydrodipicolinate => L-2-Amino-6-oxopimelate in the cytosol. 2,3,4,5-Tetrahydrodipicolinate conversion to L-2-Amino-6-oxopimelate (spontaneous), no gene assigned.

Genes: SAG0160_RS116310, WP_000542448.1, 1154875.3.566.peg, 1154875.3.567.peg, SAG0160_RS120950, WP_001865901.1